Exchange in Yarrowia lipolytica CLIB122
Subsystem of iYLI647 (yanglu12/FBA_Analysis), a genome-scale metabolic model of Yarrowia lipolytica CLIB122. It holds 122 reactions and 8 genes.

1. dodecanoate transport (ddca_t_)
   Dodecanoate n C120 [cytoplasm] ⇌ Dodecanoate n C120 [extracellular]

2. D Glucose exchange (EX_glc(e))
   D_Glucose ⇌  (extracellular)
   Genes: (YALI0D01111g or YALI0D18876g or YALI0D00132g or YALI0B01342g or YALI0E23287g or YALI0B00396g or YALI0A01958g or YALI0A08998g

Boundary reactions, extracellular, leaves the system: 1 3 beta D Glucan; 4_Aminobutanoate; 5 Amino 4 oxopentanoate; 8 Amino 7 oxononanoate; L_Arabinitol; Acetate; Adenine; Adenosine; 2_Oxoglutarate; L_Alanine; Allantoin; Allantoate; S Adenosyl L methionine; D_Arabinose; L_Arabinose; L_Arginine; L_Asparagine; L_Aspartate; butanoate; Biotin; Choline; Citrate; CO2; L_Carnitine; Cytosine; L_Cysteine; Cytidine; Deoxyadenosine; 7 8 Diaminononanoate; Deoxycytidine; Deoxyguanosine; Deoxyinosine; dTTP; Deoxyuridine; Ergosterol; Ethanol; FMN; Formate; D_Fructose; Fumarate; D_Galactose; D Glucosamine 6 phosphate; Glycolaldehyde; L_Glutamine; L_Glutamate; Glycine; Glycerol; Guanosine; Oxidized_glutathione; Guanine; Hexadecanoate n C160; hexanoate; Hexadecenoate n C161; L_Histidine; Hypoxanthine; L_Isoleucine; Inosine; L_Lactate; L_Leucine; L_Lysine; L_Malate; Maltose; D_Mannose; Melibiose; L_Methionine; S Methyl L methionine; NMN; octadecanoate n C180; octadecenoate n C181; octadecadienoate n C182; Ornithine; Adenosine 3 5 bisphosphate; L_Phenylalanine; R Pantothenate; L_Proline; Putrescine; Pyruvate; D_Ribose; Riboflavin; D_Sorbitol; L_Sorbitol; L_Serine; Spermidine; Spermine; L_Sorbose; Succinate; Thiamin; Thiamin_monophosphate; Thiamine_diphosphate; L_Threonine; Thymine; Thymidine; Trehalose; L_Tryptophan; tetradecanoate n C140; L_Tyrosine; Uracil; Urea; Uridine; L_Valine; Xanthine; Xanthosine; D_Xylose; Xylitol; zymosterol; Decane; Dodecane; Hexadecane; Decanedioate; Dodecanedioate; DHexadecanedioate.

Boundary reactions, extracellular, both ways: H2O; H; myo_Inositol; potassium; Sodium; Ammonium; O2; Phosphate; Sulfate.

Genes: YALI0D01111g, YALI0D18876g, YALI0D00132g, YALI0B01342g, YALI0E23287g, YALI0B00396g, YALI0A01958g, YALI0A08998g